One subsystem of EMBL GEMs Numidum massiliense mt3, a genome-scale metabolic model of Numidum massiliense mt3: 10 reactions and 12 genes.
The model file names no subsystems; reactions are grouped by the subsystem or pathway that their identifiers have in BiGG, VMH, KEGG or MetaCyc, so a group may be only a fragment of its pathway.

1. Alanine glyoxylate aminotransferase  irreversible, EC 2.6.1.44
   L-Alanine + Glyoxylate <-> Glycine + Pyruvate  (cytosol)
   Genes: WP_054951524.1

2. Glycine hydroxymethyltransferase, reversible, EC 2.1.2.1
   L-Serine + 5,6,7,8-Tetrahydrofolate <-> Glycine + H2O + 5,10-Methylenetetrahydrofolate  (cytosol)
   Genes: WP_054951183.1

3. D-serine dehydrogenase
   NADP+ + D-Serine <-> 2-Aminomalonate semialdehyde + H+ + NADPH  (cytosol)
   Genes: WP_054949392.1 or WP_054950559.1

4. L-serine dehydrogenase, EC 1.1.1.276
   NADP+ + L-Serine <-> 2-Aminomalonate semialdehyde + H+ + NADPH  (cytosol)
   Genes: WP_054949392.1 or WP_054950559.1

5. Glycerate kinase, EC 2.7.1.31
   ATP + (R)-Glycerate -> D-Glycerate 2-phosphate + ADP + H+  (cytosol)
   Genes: WP_082415740.1

6. Phosphoglycerate dehydrogenase, EC 1.1.1.95
   3-Phospho-D-glycerate + NAD+ -> 3-Phosphohydroxypyruvate + H+ + NADH  (cytosol)
   Genes: WP_054949575.1 or WP_054950149.1 or WP_054950385.1

7. Phosphoserine transaminase, EC 2.6.1.52
   3-Phosphohydroxypyruvate + L-Glutamate -> 2-Oxoglutarate + O-Phospho-L-serine  (cytosol)

8. Phosphoserine phosphatase (L-serine), EC 3.1.3.3
   H2O + O-Phospho-L-serine -> Phosphate + L-Serine  (cytosol)
   Genes: WP_054949768.1

9. L-serine deaminase, EC 4.3.1.19
   L-Serine -> Ammonium + Pyruvate  (cytosol)
   Genes: WP_054949260.1 or WP_054950442.1

10. Sarcosine oxidase, EC 1.5.3.1
   H2O + O2 + Sarcosine -> Formaldehyde + Glycine + Hydrogen peroxide  (cytosol)
   Genes: WP_054950603.1

Subsystem: Glycine and Serine Metabolism